Taurine and hypotaurine metabolism in Alistipes finegoldii (strain DSM 17242 / JCM 16770 / AHN 2437 / CCUG 46020 / CIP 107999)
Subsystem of Path2Models BMID000000142574, a genome-scale metabolic model of Alistipes finegoldii (strain DSM 17242 / JCM 16770 / AHN 2437 / CCUG 46020 / CIP 107999). It holds 5 reactions and 7 genes.
The model assigns no subsystems; reactions are grouped by the KEGG pathway of their KEGG reaction, so a group may be only a fragment of its pathway. Arrows are two-way because the pipeline did not curate directions.

- H2O + L-alanine zwitterion + NAD(+) ⇌ H(+) + NADH(2-) + NH4(+) + pyruvate in the intracellular. L-Alanine:NAD+ oxidoreductase (deaminating) (EC 1.4.1.1), encoded by Alfi_2802.
- H2O + NAD(+) + L-glutamate ⇌ H(+) + NADH(2-) + NH4(+) + 2-oxoglutarate in the intracellular. L-glutamate:NAD+ oxidoreductase (deaminating) (EC 1.4.1.2, 1.4.1.3, 1.4.1.4), encoded by Alfi_1986 or Alfi_2346 or Alfi_0861 or Alfi_2055.
- H(+) + L-cysteate(1-) ⇌ CO(2) + taurine in the intracellular. 3-Sulfo-L-alanine carboxy-lyase (taurine-forming) (EC 4.1.1.-, 4.1.1.15, 4.1.1.29), encoded by Alfi_2924.
- H(+) + 3-sulfino-L-alanine ⇌ CO(2) + hypotaurine zwitterion in the intracellular. 3-Sulfino-L-alanine carboxy-lyase (EC 4.1.1.15, 4.1.1.29), encoded by Alfi_2924.
- acetyl phosphate(2-) + ADP ⇌ acetate + ATP in the intracellular. ATP:acetate phosphotransferase (EC 2.7.2.1, 2.7.2.15), encoded by Alfi_0121.

Genes: Alfi_2802, Alfi_2924, Alfi_0121, Alfi_1986, Alfi_2346, Alfi_0861, Alfi_2055